Merged_Matrix_Aarash_Sampling (opencobra/cobratoolbox): Reactions with no subsystem (part 79 of 165)
Organism: Escherichia coli str. K-12 substr. MG1655
21493 reactions and 207 genes.

reaction | equation | compartment | EC | gene rule | PMID
tl_elo_b3766_1_rib2 | 30 H2O + rib_70_elo1_b3766_1_cplx → 30 EF-G.GDP + 30 EF-Tu.GDP + 2 ala1_tRNA + ala2_tRNA + 2 arg1_tRNA + cysT_tRNA + fmet_tRNA + 2 glyT_tRNA + glyU_tRNA + 60 H+ + 5 ile1_tRNA + leu1_tRNA + 2 leuU_tRNA + leuW_tRNA + lys1_tRNA + 155 mg2 + 60 Phosphate + pro1_tRNA + proM_tRNA + rib_70_elo2_b3766_1_cplx + 2 serV_tRNA + thrU_tRNA + 5 val1_tRNA + val2_tRNA | several | - | - | -
tl_elo_b3769_1_rib1 | 86 EF-G.GTP + 3 EF-Tu.GTP.ala1-tRNA + 6 EF-Tu.GTP.ala2-tRNA + 6 EF-Tu.GTP.arg1-tRNA + EF-Tu.GTP.argX-tRNA + 6 EF-Tu.GTP.asn1-tRNA + 3 EF-Tu.GTP.asp1-tRNA + 2 EF-Tu.GTP.cysT-tRNA + 3 EF-Tu.GTP.gln1-tRNA + 4 EF-Tu.GTP.gln2-tRNA + 3 EF-Tu.GTP.glu1-tRNA + EF-Tu.GTP.gly1-tRNA + 4 EF-Tu.GTP.hisR-tRNA + 3 EF-Tu.GTP.ile1-tRNA + EF-Tu.GTP.ile2-tRNA + 2 EF-Tu.GTP.leu1-tRNA + EF-Tu.GTP.leu2-tRNA + 4 EF-Tu.GTP.leuZ-tRNA + EF-Tu.GTP.lys1-tRNA + 3 EF-Tu.GTP.met1-tRNA + 3 EF-Tu.GTP.phe1-tRNA + 2 EF-Tu.GTP.proM-tRNA + 2 EF-Tu.GTP.ser3-tRNA + 2 EF-Tu.GTP.serT-tRNA + 4 EF-Tu.GTP.serV-tRNA + 3 EF-Tu.GTP.thr1-tRNA + 2 EF-Tu.GTP.thrU-tRNA + 4 EF-Tu.GTP.val1-tRNA + 4 EF-Tu.GTP.val2-tRNA + 3 EF-Tu.GTP.val3-tRNA + 430 mg2 + rib_ini_b3769_1 → rib_70_elo1_b3769_1_cplx | several | - | - | -
tl_elo_b3769_1_rib2 | 85 H2O + rib_70_elo1_b3769_1_cplx → 85 EF-G.GDP + 85 EF-Tu.GDP + 3 ala1_tRNA + 5 ala2_tRNA + 6 arg1_tRNA + argX_tRNA + 6 asn1_tRNA + 3 asp1_tRNA + 2 cysT_tRNA + fmet_tRNA + 3 gln1_tRNA + 4 gln2_tRNA + 3 glu1_tRNA + gly1_tRNA + 170 H+ + 4 hisR_tRNA + 3 ile1_tRNA + ile2_tRNA + 2 leu1_tRNA + leu2_tRNA + 4 leuZ_tRNA + lys1_tRNA + 3 met1_tRNA + 430 mg2 + 3 phe1_tRNA + 170 Phosphate + 2 proM_tRNA + rib_70_elo2_b3769_1_cplx + 2 ser3_tRNA + 2 serT_tRNA + 4 serV_tRNA + 3 thr1_tRNA + 2 thrU_tRNA + 4 val1_tRNA + 4 val2_tRNA + 3 val3_tRNA | several | - | - | -
tl_elo_b3769_2_rib1 | 172 EF-G.GTP + 6 EF-Tu.GTP.ala1-tRNA + 12 EF-Tu.GTP.ala2-tRNA + 12 EF-Tu.GTP.arg1-tRNA + 2 EF-Tu.GTP.argX-tRNA + 12 EF-Tu.GTP.asn1-tRNA + 6 EF-Tu.GTP.asp1-tRNA + 4 EF-Tu.GTP.cysT-tRNA + 6 EF-Tu.GTP.gln1-tRNA + 8 EF-Tu.GTP.gln2-tRNA + 6 EF-Tu.GTP.glu1-tRNA + 2 EF-Tu.GTP.gly1-tRNA + 8 EF-Tu.GTP.hisR-tRNA + 6 EF-Tu.GTP.ile1-tRNA + 2 EF-Tu.GTP.ile2-tRNA + 4 EF-Tu.GTP.leu1-tRNA + 2 EF-Tu.GTP.leu2-tRNA + 8 EF-Tu.GTP.leuZ-tRNA + 2 EF-Tu.GTP.lys1-tRNA + 6 EF-Tu.GTP.met1-tRNA + 6 EF-Tu.GTP.phe1-tRNA + 4 EF-Tu.GTP.proM-tRNA + 4 EF-Tu.GTP.ser3-tRNA + 4 EF-Tu.GTP.serT-tRNA + 8 EF-Tu.GTP.serV-tRNA + 6 EF-Tu.GTP.thr1-tRNA + 4 EF-Tu.GTP.thrU-tRNA + 8 EF-Tu.GTP.val1-tRNA + 8 EF-Tu.GTP.val2-tRNA + 6 EF-Tu.GTP.val3-tRNA + 860 mg2 + rib_ini_b3769_2 → rib_70_elo1_b3769_2_cplx | several | - | - | -
tl_elo_b3769_2_rib2 | 170 H2O + rib_70_elo1_b3769_2_cplx → 170 EF-G.GDP + 170 EF-Tu.GDP + 6 ala1_tRNA + 10 ala2_tRNA + 12 arg1_tRNA + 2 argX_tRNA + 12 asn1_tRNA + 6 asp1_tRNA + 4 cysT_tRNA + 2 fmet_tRNA + 6 gln1_tRNA + 8 gln2_tRNA + 6 glu1_tRNA + 2 gly1_tRNA + 340 H+ + 8 hisR_tRNA + 6 ile1_tRNA + 2 ile2_tRNA + 4 leu1_tRNA + 2 leu2_tRNA + 8 leuZ_tRNA + 2 lys1_tRNA + 6 met1_tRNA + 860 mg2 + 6 phe1_tRNA + 340 Phosphate + 4 proM_tRNA + rib_70_elo2_b3769_2_cplx + 4 ser3_tRNA + 4 serT_tRNA + 8 serV_tRNA + 6 thr1_tRNA + 4 thrU_tRNA + 8 val1_tRNA + 8 val2_tRNA + 6 val3_tRNA | several | - | - | -
tl_elo_b3769_5_rib1 | 430 EF-G.GTP + 15 EF-Tu.GTP.ala1-tRNA + 30 EF-Tu.GTP.ala2-tRNA + 30 EF-Tu.GTP.arg1-tRNA + 5 EF-Tu.GTP.argX-tRNA + 30 EF-Tu.GTP.asn1-tRNA + 15 EF-Tu.GTP.asp1-tRNA + 10 EF-Tu.GTP.cysT-tRNA + 15 EF-Tu.GTP.gln1-tRNA + 20 EF-Tu.GTP.gln2-tRNA + 15 EF-Tu.GTP.glu1-tRNA + 5 EF-Tu.GTP.gly1-tRNA + 20 EF-Tu.GTP.hisR-tRNA + 15 EF-Tu.GTP.ile1-tRNA + 5 EF-Tu.GTP.ile2-tRNA + 10 EF-Tu.GTP.leu1-tRNA + 5 EF-Tu.GTP.leu2-tRNA + 20 EF-Tu.GTP.leuZ-tRNA + 5 EF-Tu.GTP.lys1-tRNA + 15 EF-Tu.GTP.met1-tRNA + 15 EF-Tu.GTP.phe1-tRNA + 10 EF-Tu.GTP.proM-tRNA + 10 EF-Tu.GTP.ser3-tRNA + 10 EF-Tu.GTP.serT-tRNA + 20 EF-Tu.GTP.serV-tRNA + 15 EF-Tu.GTP.thr1-tRNA + 10 EF-Tu.GTP.thrU-tRNA + 20 EF-Tu.GTP.val1-tRNA + 20 EF-Tu.GTP.val2-tRNA + 15 EF-Tu.GTP.val3-tRNA + 2150 mg2 + rib_ini_b3769_5 → rib_70_elo1_b3769_5_cplx | several | - | - | -
tl_elo_b3769_5_rib2 | 425 H2O + rib_70_elo1_b3769_5_cplx → 425 EF-G.GDP + 425 EF-Tu.GDP + 15 ala1_tRNA + 25 ala2_tRNA + 30 arg1_tRNA + 5 argX_tRNA + 30 asn1_tRNA + 15 asp1_tRNA + 10 cysT_tRNA + 5 fmet_tRNA + 15 gln1_tRNA + 20 gln2_tRNA + 15 glu1_tRNA + 5 gly1_tRNA + 850 H+ + 20 hisR_tRNA + 15 ile1_tRNA + 5 ile2_tRNA + 10 leu1_tRNA + 5 leu2_tRNA + 20 leuZ_tRNA + 5 lys1_tRNA + 15 met1_tRNA + 2150 mg2 + 15 phe1_tRNA + 850 Phosphate + 10 proM_tRNA + rib_70_elo2_b3769_5_cplx + 10 ser3_tRNA + 10 serT_tRNA + 20 serV_tRNA + 15 thr1_tRNA + 10 thrU_tRNA + 20 val1_tRNA + 20 val2_tRNA + 15 val3_tRNA | several | - | - | -
tl_elo_b3770_18_rib1 | 5544 EF-G.GTP + 414 EF-Tu.GTP.ala1-tRNA + 90 EF-Tu.GTP.ala2-tRNA + 324 EF-Tu.GTP.arg1-tRNA + 180 EF-Tu.GTP.asn1-tRNA + 288 EF-Tu.GTP.asp1-tRNA + 54 EF-Tu.GTP.cysT-tRNA + 126 EF-Tu.GTP.gln1-tRNA + 54 EF-Tu.GTP.gln2-tRNA + 396 EF-Tu.GTP.glu1-tRNA + 414 EF-Tu.GTP.gly1-tRNA + 90 EF-Tu.GTP.glyT-tRNA + 36 EF-Tu.GTP.glyU-tRNA + 144 EF-Tu.GTP.hisR-tRNA + 360 EF-Tu.GTP.ile1-tRNA + 306 EF-Tu.GTP.leu1-tRNA + 54 EF-Tu.GTP.leuU-tRNA + 18 EF-Tu.GTP.leuZ-tRNA + 216 EF-Tu.GTP.lys1-tRNA + 126 EF-Tu.GTP.met1-tRNA + 234 EF-Tu.GTP.phe1-tRNA + 162 EF-Tu.GTP.pro1-tRNA + 72 EF-Tu.GTP.proM-tRNA + 144 EF-Tu.GTP.ser1-tRNA + 36 EF-Tu.GTP.ser2-tRNA + 90 EF-Tu.GTP.ser3-tRNA + 18 EF-Tu.GTP.serT-tRNA + 72 EF-Tu.GTP.serV-tRNA + 162 EF-Tu.GTP.thr1-tRNA + 36 EF-Tu.GTP.thr2-tRNA + 72 EF-Tu.GTP.thr3-tRNA + 108 EF-Tu.GTP.trpT-tRNA + 198 EF-Tu.GTP.tyr1-tRNA + 270 EF-Tu.GTP.val1-tRNA + 18 EF-Tu.GTP.val2-tRNA + 162 EF-Tu.GTP.val3-tRNA + 27720 mg2 + rib_ini_b3770_18 → rib_70_elo1_b3770_18_cplx | several | - | - | -
tl_elo_b3770_18_rib2 | 5526 H2O + rib_70_elo1_b3770_18_cplx → 5526 EF-G.GDP + 5526 EF-Tu.GDP + 414 ala1_tRNA + 90 ala2_tRNA + 324 arg1_tRNA + 180 asn1_tRNA + 288 asp1_tRNA + 54 cysT_tRNA + 18 fmet_tRNA + 126 gln1_tRNA + 36 gln2_tRNA + 396 glu1_tRNA + 414 gly1_tRNA + 90 glyT_tRNA + 36 glyU_tRNA + 11052 H+ + 144 hisR_tRNA + 360 ile1_tRNA + 306 leu1_tRNA + 54 leuU_tRNA + 18 leuZ_tRNA + 216 lys1_tRNA + 126 met1_tRNA + 27720 mg2 + 234 phe1_tRNA + 11052 Phosphate + 162 pro1_tRNA + 72 proM_tRNA + rib_70_elo2_b3770_18_cplx + 144 ser1_tRNA + 36 ser2_tRNA + 90 ser3_tRNA + 18 serT_tRNA + 72 serV_tRNA + 162 thr1_tRNA + 36 thr2_tRNA + 72 thr3_tRNA + 108 trpT_tRNA + 198 tyr1_tRNA + 270 val1_tRNA + 18 val2_tRNA + 162 val3_tRNA | several | - | - | -
tl_elo_b3770_1_rib1 | 308 EF-G.GTP + 23 EF-Tu.GTP.ala1-tRNA + 5 EF-Tu.GTP.ala2-tRNA + 18 EF-Tu.GTP.arg1-tRNA + 10 EF-Tu.GTP.asn1-tRNA + 16 EF-Tu.GTP.asp1-tRNA + 3 EF-Tu.GTP.cysT-tRNA + 7 EF-Tu.GTP.gln1-tRNA + 3 EF-Tu.GTP.gln2-tRNA + 22 EF-Tu.GTP.glu1-tRNA + 23 EF-Tu.GTP.gly1-tRNA + 5 EF-Tu.GTP.glyT-tRNA + 2 EF-Tu.GTP.glyU-tRNA + 8 EF-Tu.GTP.hisR-tRNA + 20 EF-Tu.GTP.ile1-tRNA + 17 EF-Tu.GTP.leu1-tRNA + 3 EF-Tu.GTP.leuU-tRNA + EF-Tu.GTP.leuZ-tRNA + 12 EF-Tu.GTP.lys1-tRNA + 7 EF-Tu.GTP.met1-tRNA + 13 EF-Tu.GTP.phe1-tRNA + 9 EF-Tu.GTP.pro1-tRNA + 4 EF-Tu.GTP.proM-tRNA + 8 EF-Tu.GTP.ser1-tRNA + 2 EF-Tu.GTP.ser2-tRNA + 5 EF-Tu.GTP.ser3-tRNA + EF-Tu.GTP.serT-tRNA + 4 EF-Tu.GTP.serV-tRNA + 9 EF-Tu.GTP.thr1-tRNA + 2 EF-Tu.GTP.thr2-tRNA + 4 EF-Tu.GTP.thr3-tRNA + 6 EF-Tu.GTP.trpT-tRNA + 11 EF-Tu.GTP.tyr1-tRNA + 15 EF-Tu.GTP.val1-tRNA + EF-Tu.GTP.val2-tRNA + 9 EF-Tu.GTP.val3-tRNA + 1540 mg2 + rib_ini_b3770_1 → rib_70_elo1_b3770_1_cplx | several | - | - | -
tl_elo_b3770_1_rib2 | 307 H2O + rib_70_elo1_b3770_1_cplx → 307 EF-G.GDP + 307 EF-Tu.GDP + 23 ala1_tRNA + 5 ala2_tRNA + 18 arg1_tRNA + 10 asn1_tRNA + 16 asp1_tRNA + 3 cysT_tRNA + fmet_tRNA + 7 gln1_tRNA + 2 gln2_tRNA + 22 glu1_tRNA + 23 gly1_tRNA + 5 glyT_tRNA + 2 glyU_tRNA + 614 H+ + 8 hisR_tRNA + 20 ile1_tRNA + 17 leu1_tRNA + 3 leuU_tRNA + leuZ_tRNA + 12 lys1_tRNA + 7 met1_tRNA + 1540 mg2 + 13 phe1_tRNA + 614 Phosphate + 9 pro1_tRNA + 4 proM_tRNA + rib_70_elo2_b3770_1_cplx + 8 ser1_tRNA + 2 ser2_tRNA + 5 ser3_tRNA + serT_tRNA + 4 serV_tRNA + 9 thr1_tRNA + 2 thr2_tRNA + 4 thr3_tRNA + 6 trpT_tRNA + 11 tyr1_tRNA + 15 val1_tRNA + val2_tRNA + 9 val3_tRNA | several | - | - | -
tl_elo_b3770_9_rib1 | 2772 EF-G.GTP + 207 EF-Tu.GTP.ala1-tRNA + 45 EF-Tu.GTP.ala2-tRNA + 162 EF-Tu.GTP.arg1-tRNA + 90 EF-Tu.GTP.asn1-tRNA + 144 EF-Tu.GTP.asp1-tRNA + 27 EF-Tu.GTP.cysT-tRNA + 63 EF-Tu.GTP.gln1-tRNA + 27 EF-Tu.GTP.gln2-tRNA + 198 EF-Tu.GTP.glu1-tRNA + 207 EF-Tu.GTP.gly1-tRNA + 45 EF-Tu.GTP.glyT-tRNA + 18 EF-Tu.GTP.glyU-tRNA + 72 EF-Tu.GTP.hisR-tRNA + 180 EF-Tu.GTP.ile1-tRNA + 153 EF-Tu.GTP.leu1-tRNA + 27 EF-Tu.GTP.leuU-tRNA + 9 EF-Tu.GTP.leuZ-tRNA + 108 EF-Tu.GTP.lys1-tRNA + 63 EF-Tu.GTP.met1-tRNA + 117 EF-Tu.GTP.phe1-tRNA + 81 EF-Tu.GTP.pro1-tRNA + 36 EF-Tu.GTP.proM-tRNA + 72 EF-Tu.GTP.ser1-tRNA + 18 EF-Tu.GTP.ser2-tRNA + 45 EF-Tu.GTP.ser3-tRNA + 9 EF-Tu.GTP.serT-tRNA + 36 EF-Tu.GTP.serV-tRNA + 81 EF-Tu.GTP.thr1-tRNA + 18 EF-Tu.GTP.thr2-tRNA + 36 EF-Tu.GTP.thr3-tRNA + 54 EF-Tu.GTP.trpT-tRNA + 99 EF-Tu.GTP.tyr1-tRNA + 135 EF-Tu.GTP.val1-tRNA + 9 EF-Tu.GTP.val2-tRNA + 81 EF-Tu.GTP.val3-tRNA + 13860 mg2 + rib_ini_b3770_9 → rib_70_elo1_b3770_9_cplx | several | - | - | -
tl_elo_b3770_9_rib2 | 2763 H2O + rib_70_elo1_b3770_9_cplx → 2763 EF-G.GDP + 2763 EF-Tu.GDP + 207 ala1_tRNA + 45 ala2_tRNA + 162 arg1_tRNA + 90 asn1_tRNA + 144 asp1_tRNA + 27 cysT_tRNA + 9 fmet_tRNA + 63 gln1_tRNA + 18 gln2_tRNA + 198 glu1_tRNA + 207 gly1_tRNA + 45 glyT_tRNA + 18 glyU_tRNA + 5526 H+ + 72 hisR_tRNA + 180 ile1_tRNA + 153 leu1_tRNA + 27 leuU_tRNA + 9 leuZ_tRNA + 108 lys1_tRNA + 63 met1_tRNA + 13860 mg2 + 117 phe1_tRNA + 5526 Phosphate + 81 pro1_tRNA + 36 proM_tRNA + rib_70_elo2_b3770_9_cplx + 72 ser1_tRNA + 18 ser2_tRNA + 45 ser3_tRNA + 9 serT_tRNA + 36 serV_tRNA + 81 thr1_tRNA + 18 thr2_tRNA + 36 thr3_tRNA + 54 trpT_tRNA + 99 tyr1_tRNA + 135 val1_tRNA + 9 val2_tRNA + 81 val3_tRNA | several | - | - | -
tl_elo_b3771_18_rib1 | 11070 EF-G.GTP + 864 EF-Tu.GTP.ala1-tRNA + 396 EF-Tu.GTP.ala2-tRNA + 558 EF-Tu.GTP.arg1-tRNA + 396 EF-Tu.GTP.asn1-tRNA + 828 EF-Tu.GTP.asp1-tRNA + 216 EF-Tu.GTP.cysT-tRNA + 306 EF-Tu.GTP.gln1-tRNA + 108 EF-Tu.GTP.gln2-tRNA + 504 EF-Tu.GTP.glu1-tRNA + 918 EF-Tu.GTP.gly1-tRNA + 54 EF-Tu.GTP.glyT-tRNA + 162 EF-Tu.GTP.glyU-tRNA + 198 EF-Tu.GTP.hisR-tRNA + 612 EF-Tu.GTP.ile1-tRNA + 648 EF-Tu.GTP.leu1-tRNA + 36 EF-Tu.GTP.leu2-tRNA + 270 EF-Tu.GTP.leuU-tRNA + 36 EF-Tu.GTP.leuZ-tRNA + 576 EF-Tu.GTP.lys1-tRNA + 378 EF-Tu.GTP.met1-tRNA + 288 EF-Tu.GTP.phe1-tRNA + 306 EF-Tu.GTP.pro1-tRNA + 36 EF-Tu.GTP.pro2-tRNA + 54 EF-Tu.GTP.proM-tRNA + 216 EF-Tu.GTP.ser1-tRNA + 90 EF-Tu.GTP.ser2-tRNA + 126 EF-Tu.GTP.ser3-tRNA + 72 EF-Tu.GTP.serT-tRNA + 252 EF-Tu.GTP.serV-tRNA + 414 EF-Tu.GTP.thr1-tRNA + 36 EF-Tu.GTP.thr2-tRNA + 108 EF-Tu.GTP.thr3-tRNA + 18 EF-Tu.GTP.thrU-tRNA + 54 EF-Tu.GTP.trpT-tRNA + 234 EF-Tu.GTP.tyr1-tRNA + 324 EF-Tu.GTP.val1-tRNA + 144 EF-Tu.GTP.val2-tRNA + 234 EF-Tu.GTP.val3-tRNA + 55350 mg2 + rib_ini_b3771_18 → rib_70_elo1_b3771_18_cplx | several | - | - | -
tl_elo_b3771_18_rib2 | 11052 H2O + rib_70_elo1_b3771_18_cplx → 11052 EF-G.GDP + 11052 EF-Tu.GDP + 864 ala1_tRNA + 396 ala2_tRNA + 558 arg1_tRNA + 396 asn1_tRNA + 828 asp1_tRNA + 216 cysT_tRNA + 18 fmet_tRNA + 306 gln1_tRNA + 108 gln2_tRNA + 504 glu1_tRNA + 900 gly1_tRNA + 54 glyT_tRNA + 162 glyU_tRNA + 22104 H+ + 198 hisR_tRNA + 612 ile1_tRNA + 648 leu1_tRNA + 36 leu2_tRNA + 270 leuU_tRNA + 36 leuZ_tRNA + 576 lys1_tRNA + 378 met1_tRNA + 55350 mg2 + 288 phe1_tRNA + 22104 Phosphate + 306 pro1_tRNA + 36 pro2_tRNA + 54 proM_tRNA + rib_70_elo2_b3771_18_cplx + 216 ser1_tRNA + 90 ser2_tRNA + 126 ser3_tRNA + 72 serT_tRNA + 252 serV_tRNA + 414 thr1_tRNA + 36 thr2_tRNA + 108 thr3_tRNA + 18 thrU_tRNA + 54 trpT_tRNA + 234 tyr1_tRNA + 324 val1_tRNA + 144 val2_tRNA + 234 val3_tRNA | several | - | - | -
tl_elo_b3771_1_rib1 | 615 EF-G.GTP + 48 EF-Tu.GTP.ala1-tRNA + 22 EF-Tu.GTP.ala2-tRNA + 31 EF-Tu.GTP.arg1-tRNA + 22 EF-Tu.GTP.asn1-tRNA + 46 EF-Tu.GTP.asp1-tRNA + 12 EF-Tu.GTP.cysT-tRNA + 17 EF-Tu.GTP.gln1-tRNA + 6 EF-Tu.GTP.gln2-tRNA + 28 EF-Tu.GTP.glu1-tRNA + 51 EF-Tu.GTP.gly1-tRNA + 3 EF-Tu.GTP.glyT-tRNA + 9 EF-Tu.GTP.glyU-tRNA + 11 EF-Tu.GTP.hisR-tRNA + 34 EF-Tu.GTP.ile1-tRNA + 36 EF-Tu.GTP.leu1-tRNA + 2 EF-Tu.GTP.leu2-tRNA + 15 EF-Tu.GTP.leuU-tRNA + 2 EF-Tu.GTP.leuZ-tRNA + 32 EF-Tu.GTP.lys1-tRNA + 21 EF-Tu.GTP.met1-tRNA + 16 EF-Tu.GTP.phe1-tRNA + 17 EF-Tu.GTP.pro1-tRNA + 2 EF-Tu.GTP.pro2-tRNA + 3 EF-Tu.GTP.proM-tRNA + 12 EF-Tu.GTP.ser1-tRNA + 5 EF-Tu.GTP.ser2-tRNA + 7 EF-Tu.GTP.ser3-tRNA + 4 EF-Tu.GTP.serT-tRNA + 14 EF-Tu.GTP.serV-tRNA + 23 EF-Tu.GTP.thr1-tRNA + 2 EF-Tu.GTP.thr2-tRNA + 6 EF-Tu.GTP.thr3-tRNA + EF-Tu.GTP.thrU-tRNA + 3 EF-Tu.GTP.trpT-tRNA + 13 EF-Tu.GTP.tyr1-tRNA + 18 EF-Tu.GTP.val1-tRNA + 8 EF-Tu.GTP.val2-tRNA + 13 EF-Tu.GTP.val3-tRNA + 3075 mg2 + rib_ini_b3771_1 → rib_70_elo1_b3771_1_cplx | several | - | - | -
tl_elo_b3771_1_rib2 | 614 H2O + rib_70_elo1_b3771_1_cplx → 614 EF-G.GDP + 614 EF-Tu.GDP + 48 ala1_tRNA + 22 ala2_tRNA + 31 arg1_tRNA + 22 asn1_tRNA + 46 asp1_tRNA + 12 cysT_tRNA + fmet_tRNA + 17 gln1_tRNA + 6 gln2_tRNA + 28 glu1_tRNA + 50 gly1_tRNA + 3 glyT_tRNA + 9 glyU_tRNA + 1228 H+ + 11 hisR_tRNA + 34 ile1_tRNA + 36 leu1_tRNA + 2 leu2_tRNA + 15 leuU_tRNA + 2 leuZ_tRNA + 32 lys1_tRNA + 21 met1_tRNA + 3075 mg2 + 16 phe1_tRNA + 1228 Phosphate + 17 pro1_tRNA + 2 pro2_tRNA + 3 proM_tRNA + rib_70_elo2_b3771_1_cplx + 12 ser1_tRNA + 5 ser2_tRNA + 7 ser3_tRNA + 4 serT_tRNA + 14 serV_tRNA + 23 thr1_tRNA + 2 thr2_tRNA + 6 thr3_tRNA + thrU_tRNA + 3 trpT_tRNA + 13 tyr1_tRNA + 18 val1_tRNA + 8 val2_tRNA + 13 val3_tRNA | several | - | - | -
tl_elo_b3771_36_rib1 | 22140 EF-G.GTP + 1728 EF-Tu.GTP.ala1-tRNA + 792 EF-Tu.GTP.ala2-tRNA + 1116 EF-Tu.GTP.arg1-tRNA + 792 EF-Tu.GTP.asn1-tRNA + 1656 EF-Tu.GTP.asp1-tRNA + 432 EF-Tu.GTP.cysT-tRNA + 612 EF-Tu.GTP.gln1-tRNA + 216 EF-Tu.GTP.gln2-tRNA + 1008 EF-Tu.GTP.glu1-tRNA + 1836 EF-Tu.GTP.gly1-tRNA + 108 EF-Tu.GTP.glyT-tRNA + 324 EF-Tu.GTP.glyU-tRNA + 396 EF-Tu.GTP.hisR-tRNA + 1224 EF-Tu.GTP.ile1-tRNA + 1296 EF-Tu.GTP.leu1-tRNA + 72 EF-Tu.GTP.leu2-tRNA + 540 EF-Tu.GTP.leuU-tRNA + 72 EF-Tu.GTP.leuZ-tRNA + 1152 EF-Tu.GTP.lys1-tRNA + 756 EF-Tu.GTP.met1-tRNA + 576 EF-Tu.GTP.phe1-tRNA + 612 EF-Tu.GTP.pro1-tRNA + 72 EF-Tu.GTP.pro2-tRNA + 108 EF-Tu.GTP.proM-tRNA + 432 EF-Tu.GTP.ser1-tRNA + 180 EF-Tu.GTP.ser2-tRNA + 252 EF-Tu.GTP.ser3-tRNA + 144 EF-Tu.GTP.serT-tRNA + 504 EF-Tu.GTP.serV-tRNA + 828 EF-Tu.GTP.thr1-tRNA + 72 EF-Tu.GTP.thr2-tRNA + 216 EF-Tu.GTP.thr3-tRNA + 36 EF-Tu.GTP.thrU-tRNA + 108 EF-Tu.GTP.trpT-tRNA + 468 EF-Tu.GTP.tyr1-tRNA + 648 EF-Tu.GTP.val1-tRNA + 288 EF-Tu.GTP.val2-tRNA + 468 EF-Tu.GTP.val3-tRNA + 110700 mg2 + rib_ini_b3771_36 → rib_70_elo1_b3771_36_cplx | several | - | - | -
tl_elo_b3771_36_rib2 | 22104 H2O + rib_70_elo1_b3771_36_cplx → 22104 EF-G.GDP + 22104 EF-Tu.GDP + 1728 ala1_tRNA + 792 ala2_tRNA + 1116 arg1_tRNA + 792 asn1_tRNA + 1656 asp1_tRNA + 432 cysT_tRNA + 36 fmet_tRNA + 612 gln1_tRNA + 216 gln2_tRNA + 1008 glu1_tRNA + 1800 gly1_tRNA + 108 glyT_tRNA + 324 glyU_tRNA + 44208 H+ + 396 hisR_tRNA + 1224 ile1_tRNA + 1296 leu1_tRNA + 72 leu2_tRNA + 540 leuU_tRNA + 72 leuZ_tRNA + 1152 lys1_tRNA + 756 met1_tRNA + 110700 mg2 + 576 phe1_tRNA + 44208 Phosphate + 612 pro1_tRNA + 72 pro2_tRNA + 108 proM_tRNA + rib_70_elo2_b3771_36_cplx + 432 ser1_tRNA + 180 ser2_tRNA + 252 ser3_tRNA + 144 serT_tRNA + 504 serV_tRNA + 828 thr1_tRNA + 72 thr2_tRNA + 216 thr3_tRNA + 36 thrU_tRNA + 108 trpT_tRNA + 468 tyr1_tRNA + 648 val1_tRNA + 288 val2_tRNA + 468 val3_tRNA | several | - | - | -
tl_elo_b3772_15_rib1 | 7695 EF-G.GTP + 675 EF-Tu.GTP.ala1-tRNA + 225 EF-Tu.GTP.ala2-tRNA + 390 EF-Tu.GTP.arg1-tRNA + 15 EF-Tu.GTP.argU-tRNA + 15 EF-Tu.GTP.argW-tRNA + 45 EF-Tu.GTP.argX-tRNA + 210 EF-Tu.GTP.asn1-tRNA + 435 EF-Tu.GTP.asp1-tRNA + 105 EF-Tu.GTP.cysT-tRNA + 195 EF-Tu.GTP.gln1-tRNA + 90 EF-Tu.GTP.gln2-tRNA + 570 EF-Tu.GTP.glu1-tRNA + 585 EF-Tu.GTP.gly1-tRNA + 30 EF-Tu.GTP.glyT-tRNA + 75 EF-Tu.GTP.glyU-tRNA + 240 EF-Tu.GTP.hisR-tRNA + 300 EF-Tu.GTP.ile1-tRNA + 480 EF-Tu.GTP.leu1-tRNA + 90 EF-Tu.GTP.leu2-tRNA + 210 EF-Tu.GTP.leuU-tRNA + 45 EF-Tu.GTP.leuW-tRNA + 60 EF-Tu.GTP.leuZ-tRNA + 315 EF-Tu.GTP.lys1-tRNA + 165 EF-Tu.GTP.met1-tRNA + 375 EF-Tu.GTP.phe1-tRNA + 225 EF-Tu.GTP.pro1-tRNA + 30 EF-Tu.GTP.proL-tRNA + 60 EF-Tu.GTP.proM-tRNA + 60 EF-Tu.GTP.ser1-tRNA + 75 EF-Tu.GTP.ser2-tRNA + 75 EF-Tu.GTP.ser3-tRNA + 45 EF-Tu.GTP.serT-tRNA + 105 EF-Tu.GTP.serV-tRNA + 150 EF-Tu.GTP.thr1-tRNA + 15 EF-Tu.GTP.thr2-tRNA + 75 EF-Tu.GTP.thr3-tRNA + 30 EF-Tu.GTP.trpT-tRNA + 210 EF-Tu.GTP.tyr1-tRNA + 390 EF-Tu.GTP.val1-tRNA + 135 EF-Tu.GTP.val2-tRNA + 75 EF-Tu.GTP.val3-tRNA + 38475 mg2 + rib_ini_b3772_15 → rib_70_elo1_b3772_15_cplx | several | - | - | -
tl_elo_b3772_15_rib2 | 7680 H2O + rib_70_elo1_b3772_15_cplx → 7680 EF-G.GDP + 7680 EF-Tu.GDP + 675 ala1_tRNA + 225 ala2_tRNA + 390 arg1_tRNA + 15 argU_tRNA + 15 argW_tRNA + 45 argX_tRNA + 210 asn1_tRNA + 435 asp1_tRNA + 105 cysT_tRNA + 15 fmet_tRNA + 195 gln1_tRNA + 90 gln2_tRNA + 570 glu1_tRNA + 570 gly1_tRNA + 30 glyT_tRNA + 75 glyU_tRNA + 15360 H+ + 240 hisR_tRNA + 300 ile1_tRNA + 480 leu1_tRNA + 90 leu2_tRNA + 210 leuU_tRNA + 45 leuW_tRNA + 60 leuZ_tRNA + 315 lys1_tRNA + 165 met1_tRNA + 38475 mg2 + 375 phe1_tRNA + 15360 Phosphate + 225 pro1_tRNA + 30 proL_tRNA + 60 proM_tRNA + rib_70_elo2_b3772_15_cplx + 60 ser1_tRNA + 75 ser2_tRNA + 75 ser3_tRNA + 45 serT_tRNA + 105 serV_tRNA + 150 thr1_tRNA + 15 thr2_tRNA + 75 thr3_tRNA + 30 trpT_tRNA + 210 tyr1_tRNA + 390 val1_tRNA + 135 val2_tRNA + 75 val3_tRNA | several | - | - | -
tl_elo_b3772_1_rib1 | 513 EF-G.GTP + 45 EF-Tu.GTP.ala1-tRNA + 15 EF-Tu.GTP.ala2-tRNA + 26 EF-Tu.GTP.arg1-tRNA + EF-Tu.GTP.argU-tRNA + EF-Tu.GTP.argW-tRNA + 3 EF-Tu.GTP.argX-tRNA + 14 EF-Tu.GTP.asn1-tRNA + 29 EF-Tu.GTP.asp1-tRNA + 7 EF-Tu.GTP.cysT-tRNA + 13 EF-Tu.GTP.gln1-tRNA + 6 EF-Tu.GTP.gln2-tRNA + 38 EF-Tu.GTP.glu1-tRNA + 39 EF-Tu.GTP.gly1-tRNA + 2 EF-Tu.GTP.glyT-tRNA + 5 EF-Tu.GTP.glyU-tRNA + 16 EF-Tu.GTP.hisR-tRNA + 20 EF-Tu.GTP.ile1-tRNA + 32 EF-Tu.GTP.leu1-tRNA + 6 EF-Tu.GTP.leu2-tRNA + 14 EF-Tu.GTP.leuU-tRNA + 3 EF-Tu.GTP.leuW-tRNA + 4 EF-Tu.GTP.leuZ-tRNA + 21 EF-Tu.GTP.lys1-tRNA + 11 EF-Tu.GTP.met1-tRNA + 25 EF-Tu.GTP.phe1-tRNA + 15 EF-Tu.GTP.pro1-tRNA + 2 EF-Tu.GTP.proL-tRNA + 4 EF-Tu.GTP.proM-tRNA + 4 EF-Tu.GTP.ser1-tRNA + 5 EF-Tu.GTP.ser2-tRNA + 5 EF-Tu.GTP.ser3-tRNA + 3 EF-Tu.GTP.serT-tRNA + 7 EF-Tu.GTP.serV-tRNA + 10 EF-Tu.GTP.thr1-tRNA + EF-Tu.GTP.thr2-tRNA + 5 EF-Tu.GTP.thr3-tRNA + 2 EF-Tu.GTP.trpT-tRNA + 14 EF-Tu.GTP.tyr1-tRNA + 26 EF-Tu.GTP.val1-tRNA + 9 EF-Tu.GTP.val2-tRNA + 5 EF-Tu.GTP.val3-tRNA + 2565 mg2 + rib_ini_b3772_1 → rib_70_elo1_b3772_1_cplx | several | - | - | -
tl_elo_b3772_1_rib2 | 512 H2O + rib_70_elo1_b3772_1_cplx → 512 EF-G.GDP + 512 EF-Tu.GDP + 45 ala1_tRNA + 15 ala2_tRNA + 26 arg1_tRNA + argU_tRNA + argW_tRNA + 3 argX_tRNA + 14 asn1_tRNA + 29 asp1_tRNA + 7 cysT_tRNA + fmet_tRNA + 13 gln1_tRNA + 6 gln2_tRNA + 38 glu1_tRNA + 38 gly1_tRNA + 2 glyT_tRNA + 5 glyU_tRNA + 1024 H+ + 16 hisR_tRNA + 20 ile1_tRNA + 32 leu1_tRNA + 6 leu2_tRNA + 14 leuU_tRNA + 3 leuW_tRNA + 4 leuZ_tRNA + 21 lys1_tRNA + 11 met1_tRNA + 2565 mg2 + 25 phe1_tRNA + 1024 Phosphate + 15 pro1_tRNA + 2 proL_tRNA + 4 proM_tRNA + rib_70_elo2_b3772_1_cplx + 4 ser1_tRNA + 5 ser2_tRNA + 5 ser3_tRNA + 3 serT_tRNA + 7 serV_tRNA + 10 thr1_tRNA + thr2_tRNA + 5 thr3_tRNA + 2 trpT_tRNA + 14 tyr1_tRNA + 26 val1_tRNA + 9 val2_tRNA + 5 val3_tRNA | several | - | - | -
tl_elo_b3772_30_rib1 | 15390 EF-G.GTP + 1350 EF-Tu.GTP.ala1-tRNA + 450 EF-Tu.GTP.ala2-tRNA + 780 EF-Tu.GTP.arg1-tRNA + 30 EF-Tu.GTP.argU-tRNA + 30 EF-Tu.GTP.argW-tRNA + 90 EF-Tu.GTP.argX-tRNA + 420 EF-Tu.GTP.asn1-tRNA + 870 EF-Tu.GTP.asp1-tRNA + 210 EF-Tu.GTP.cysT-tRNA + 390 EF-Tu.GTP.gln1-tRNA + 180 EF-Tu.GTP.gln2-tRNA + 1140 EF-Tu.GTP.glu1-tRNA + 1170 EF-Tu.GTP.gly1-tRNA + 60 EF-Tu.GTP.glyT-tRNA + 150 EF-Tu.GTP.glyU-tRNA + 480 EF-Tu.GTP.hisR-tRNA + 600 EF-Tu.GTP.ile1-tRNA + 960 EF-Tu.GTP.leu1-tRNA + 180 EF-Tu.GTP.leu2-tRNA + 420 EF-Tu.GTP.leuU-tRNA + 90 EF-Tu.GTP.leuW-tRNA + 120 EF-Tu.GTP.leuZ-tRNA + 630 EF-Tu.GTP.lys1-tRNA + 330 EF-Tu.GTP.met1-tRNA + 750 EF-Tu.GTP.phe1-tRNA + 450 EF-Tu.GTP.pro1-tRNA + 60 EF-Tu.GTP.proL-tRNA + 120 EF-Tu.GTP.proM-tRNA + 120 EF-Tu.GTP.ser1-tRNA + 150 EF-Tu.GTP.ser2-tRNA + 150 EF-Tu.GTP.ser3-tRNA + 90 EF-Tu.GTP.serT-tRNA + 210 EF-Tu.GTP.serV-tRNA + 300 EF-Tu.GTP.thr1-tRNA + 30 EF-Tu.GTP.thr2-tRNA + 150 EF-Tu.GTP.thr3-tRNA + 60 EF-Tu.GTP.trpT-tRNA + 420 EF-Tu.GTP.tyr1-tRNA + 780 EF-Tu.GTP.val1-tRNA + 270 EF-Tu.GTP.val2-tRNA + 150 EF-Tu.GTP.val3-tRNA + 76950 mg2 + rib_ini_b3772_30 → rib_70_elo1_b3772_30_cplx | several | - | - | -
tl_elo_b3772_30_rib2 | 15360 H2O + rib_70_elo1_b3772_30_cplx → 15360 EF-G.GDP + 15360 EF-Tu.GDP + 1350 ala1_tRNA + 450 ala2_tRNA + 780 arg1_tRNA + 30 argU_tRNA + 30 argW_tRNA + 90 argX_tRNA + 420 asn1_tRNA + 870 asp1_tRNA + 210 cysT_tRNA + 30 fmet_tRNA + 390 gln1_tRNA + 180 gln2_tRNA + 1140 glu1_tRNA + 1140 gly1_tRNA + 60 glyT_tRNA + 150 glyU_tRNA + 30720 H+ + 480 hisR_tRNA + 600 ile1_tRNA + 960 leu1_tRNA + 180 leu2_tRNA + 420 leuU_tRNA + 90 leuW_tRNA + 120 leuZ_tRNA + 630 lys1_tRNA + 330 met1_tRNA + 76950 mg2 + 750 phe1_tRNA + 30720 Phosphate + 450 pro1_tRNA + 60 proL_tRNA + 120 proM_tRNA + rib_70_elo2_b3772_30_cplx + 120 ser1_tRNA + 150 ser2_tRNA + 150 ser3_tRNA + 90 serT_tRNA + 210 serV_tRNA + 300 thr1_tRNA + 30 thr2_tRNA + 150 thr3_tRNA + 60 trpT_tRNA + 420 tyr1_tRNA + 780 val1_tRNA + 270 val2_tRNA + 150 val3_tRNA | several | - | - | -
tl_elo_b3774_14_rib1 | 6860 EF-G.GTP + 588 EF-Tu.GTP.ala1-tRNA + 112 EF-Tu.GTP.ala2-tRNA + 294 EF-Tu.GTP.arg1-tRNA + 224 EF-Tu.GTP.asn1-tRNA + 364 EF-Tu.GTP.asp1-tRNA + 84 EF-Tu.GTP.cysT-tRNA + 252 EF-Tu.GTP.gln1-tRNA + 42 EF-Tu.GTP.gln2-tRNA + 588 EF-Tu.GTP.glu1-tRNA + 616 EF-Tu.GTP.gly1-tRNA + 28 EF-Tu.GTP.glyU-tRNA + 98 EF-Tu.GTP.hisR-tRNA + 392 EF-Tu.GTP.ile1-tRNA + 546 EF-Tu.GTP.leu1-tRNA + 28 EF-Tu.GTP.leu2-tRNA + 56 EF-Tu.GTP.leuU-tRNA + 462 EF-Tu.GTP.lys1-tRNA + 280 EF-Tu.GTP.met1-tRNA + 224 EF-Tu.GTP.phe1-tRNA + 168 EF-Tu.GTP.pro1-tRNA + 14 EF-Tu.GTP.proL-tRNA + 56 EF-Tu.GTP.proM-tRNA + 84 EF-Tu.GTP.ser1-tRNA + 140 EF-Tu.GTP.ser2-tRNA + 28 EF-Tu.GTP.ser3-tRNA + 14 EF-Tu.GTP.serT-tRNA + 28 EF-Tu.GTP.serV-tRNA + 238 EF-Tu.GTP.thr1-tRNA + 14 EF-Tu.GTP.thr2-tRNA + 28 EF-Tu.GTP.thr3-tRNA + 28 EF-Tu.GTP.thrU-tRNA + 70 EF-Tu.GTP.trpT-tRNA + 238 EF-Tu.GTP.tyr1-tRNA + 294 EF-Tu.GTP.val1-tRNA + 56 EF-Tu.GTP.val2-tRNA + 84 EF-Tu.GTP.val3-tRNA + 34300 mg2 + rib_ini_b3774_14 → rib_70_elo1_b3774_14_cplx | several | - | - | -
tl_elo_b3774_14_rib2 | 6846 H2O + rib_70_elo1_b3774_14_cplx → 6846 EF-G.GDP + 6846 EF-Tu.GDP + 588 ala1_tRNA + 112 ala2_tRNA + 294 arg1_tRNA + 224 asn1_tRNA + 364 asp1_tRNA + 84 cysT_tRNA + 14 fmet_tRNA + 252 gln1_tRNA + 42 gln2_tRNA + 588 glu1_tRNA + 602 gly1_tRNA + 28 glyU_tRNA + 13692 H+ + 98 hisR_tRNA + 392 ile1_tRNA + 546 leu1_tRNA + 28 leu2_tRNA + 56 leuU_tRNA + 462 lys1_tRNA + 280 met1_tRNA + 34300 mg2 + 224 phe1_tRNA + 13692 Phosphate + 168 pro1_tRNA + 14 proL_tRNA + 56 proM_tRNA + rib_70_elo2_b3774_14_cplx + 84 ser1_tRNA + 140 ser2_tRNA + 28 ser3_tRNA + 14 serT_tRNA + 28 serV_tRNA + 238 thr1_tRNA + 14 thr2_tRNA + 28 thr3_tRNA + 28 thrU_tRNA + 70 trpT_tRNA + 238 tyr1_tRNA + 294 val1_tRNA + 56 val2_tRNA + 84 val3_tRNA | several | - | - | -
tl_elo_b3774_1_rib1 | 490 EF-G.GTP + 42 EF-Tu.GTP.ala1-tRNA + 8 EF-Tu.GTP.ala2-tRNA + 21 EF-Tu.GTP.arg1-tRNA + 16 EF-Tu.GTP.asn1-tRNA + 26 EF-Tu.GTP.asp1-tRNA + 6 EF-Tu.GTP.cysT-tRNA + 18 EF-Tu.GTP.gln1-tRNA + 3 EF-Tu.GTP.gln2-tRNA + 42 EF-Tu.GTP.glu1-tRNA + 44 EF-Tu.GTP.gly1-tRNA + 2 EF-Tu.GTP.glyU-tRNA + 7 EF-Tu.GTP.hisR-tRNA + 28 EF-Tu.GTP.ile1-tRNA + 39 EF-Tu.GTP.leu1-tRNA + 2 EF-Tu.GTP.leu2-tRNA + 4 EF-Tu.GTP.leuU-tRNA + 33 EF-Tu.GTP.lys1-tRNA + 20 EF-Tu.GTP.met1-tRNA + 16 EF-Tu.GTP.phe1-tRNA + 12 EF-Tu.GTP.pro1-tRNA + EF-Tu.GTP.proL-tRNA + 4 EF-Tu.GTP.proM-tRNA + 6 EF-Tu.GTP.ser1-tRNA + 10 EF-Tu.GTP.ser2-tRNA + 2 EF-Tu.GTP.ser3-tRNA + EF-Tu.GTP.serT-tRNA + 2 EF-Tu.GTP.serV-tRNA + 17 EF-Tu.GTP.thr1-tRNA + EF-Tu.GTP.thr2-tRNA + 2 EF-Tu.GTP.thr3-tRNA + 2 EF-Tu.GTP.thrU-tRNA + 5 EF-Tu.GTP.trpT-tRNA + 17 EF-Tu.GTP.tyr1-tRNA + 21 EF-Tu.GTP.val1-tRNA + 4 EF-Tu.GTP.val2-tRNA + 6 EF-Tu.GTP.val3-tRNA + 2450 mg2 + rib_ini_b3774_1 → rib_70_elo1_b3774_1_cplx | several | - | - | -
tl_elo_b3774_1_rib2 | 489 H2O + rib_70_elo1_b3774_1_cplx → 489 EF-G.GDP + 489 EF-Tu.GDP + 42 ala1_tRNA + 8 ala2_tRNA + 21 arg1_tRNA + 16 asn1_tRNA + 26 asp1_tRNA + 6 cysT_tRNA + fmet_tRNA + 18 gln1_tRNA + 3 gln2_tRNA + 42 glu1_tRNA + 43 gly1_tRNA + 2 glyU_tRNA + 978 H+ + 7 hisR_tRNA + 28 ile1_tRNA + 39 leu1_tRNA + 2 leu2_tRNA + 4 leuU_tRNA + 33 lys1_tRNA + 20 met1_tRNA + 2450 mg2 + 16 phe1_tRNA + 978 Phosphate + 12 pro1_tRNA + proL_tRNA + 4 proM_tRNA + rib_70_elo2_b3774_1_cplx + 6 ser1_tRNA + 10 ser2_tRNA + 2 ser3_tRNA + serT_tRNA + 2 serV_tRNA + 17 thr1_tRNA + thr2_tRNA + 2 thr3_tRNA + 2 thrU_tRNA + 5 trpT_tRNA + 17 tyr1_tRNA + 21 val1_tRNA + 4 val2_tRNA + 6 val3_tRNA | several | - | - | -
tl_elo_b3774_28_rib1 | 13720 EF-G.GTP + 1176 EF-Tu.GTP.ala1-tRNA + 224 EF-Tu.GTP.ala2-tRNA + 588 EF-Tu.GTP.arg1-tRNA + 448 EF-Tu.GTP.asn1-tRNA + 728 EF-Tu.GTP.asp1-tRNA + 168 EF-Tu.GTP.cysT-tRNA + 504 EF-Tu.GTP.gln1-tRNA + 84 EF-Tu.GTP.gln2-tRNA + 1176 EF-Tu.GTP.glu1-tRNA + 1232 EF-Tu.GTP.gly1-tRNA + 56 EF-Tu.GTP.glyU-tRNA + 196 EF-Tu.GTP.hisR-tRNA + 784 EF-Tu.GTP.ile1-tRNA + 1092 EF-Tu.GTP.leu1-tRNA + 56 EF-Tu.GTP.leu2-tRNA + 112 EF-Tu.GTP.leuU-tRNA + 924 EF-Tu.GTP.lys1-tRNA + 560 EF-Tu.GTP.met1-tRNA + 448 EF-Tu.GTP.phe1-tRNA + 336 EF-Tu.GTP.pro1-tRNA + 28 EF-Tu.GTP.proL-tRNA + 112 EF-Tu.GTP.proM-tRNA + 168 EF-Tu.GTP.ser1-tRNA + 280 EF-Tu.GTP.ser2-tRNA + 56 EF-Tu.GTP.ser3-tRNA + 28 EF-Tu.GTP.serT-tRNA + 56 EF-Tu.GTP.serV-tRNA + 476 EF-Tu.GTP.thr1-tRNA + 28 EF-Tu.GTP.thr2-tRNA + 56 EF-Tu.GTP.thr3-tRNA + 56 EF-Tu.GTP.thrU-tRNA + 140 EF-Tu.GTP.trpT-tRNA + 476 EF-Tu.GTP.tyr1-tRNA + 588 EF-Tu.GTP.val1-tRNA + 112 EF-Tu.GTP.val2-tRNA + 168 EF-Tu.GTP.val3-tRNA + 68600 mg2 + rib_ini_b3774_28 → rib_70_elo1_b3774_28_cplx | several | - | - | -
tl_elo_b3774_28_rib2 | 13692 H2O + rib_70_elo1_b3774_28_cplx → 13692 EF-G.GDP + 13692 EF-Tu.GDP + 1176 ala1_tRNA + 224 ala2_tRNA + 588 arg1_tRNA + 448 asn1_tRNA + 728 asp1_tRNA + 168 cysT_tRNA + 28 fmet_tRNA + 504 gln1_tRNA + 84 gln2_tRNA + 1176 glu1_tRNA + 1204 gly1_tRNA + 56 glyU_tRNA + 27384 H+ + 196 hisR_tRNA + 784 ile1_tRNA + 1092 leu1_tRNA + 56 leu2_tRNA + 112 leuU_tRNA + 924 lys1_tRNA + 560 met1_tRNA + 68600 mg2 + 448 phe1_tRNA + 27384 Phosphate + 336 pro1_tRNA + 28 proL_tRNA + 112 proM_tRNA + rib_70_elo2_b3774_28_cplx + 168 ser1_tRNA + 280 ser2_tRNA + 56 ser3_tRNA + 28 serT_tRNA + 56 serV_tRNA + 476 thr1_tRNA + 28 thr2_tRNA + 56 thr3_tRNA + 56 thrU_tRNA + 140 trpT_tRNA + 476 tyr1_tRNA + 588 val1_tRNA + 112 val2_tRNA + 168 val3_tRNA | several | - | - | -
tl_elo_b3780_12_rib1 | 5040 EF-G.GTP + 300 EF-Tu.GTP.ala1-tRNA + 192 EF-Tu.GTP.ala2-tRNA + 372 EF-Tu.GTP.arg1-tRNA + 12 EF-Tu.GTP.argU-tRNA + 12 EF-Tu.GTP.argX-tRNA + 180 EF-Tu.GTP.asn1-tRNA + 300 EF-Tu.GTP.asp1-tRNA + 48 EF-Tu.GTP.cysT-tRNA + 144 EF-Tu.GTP.gln1-tRNA + 24 EF-Tu.GTP.gln2-tRNA + 336 EF-Tu.GTP.glu1-tRNA + 324 EF-Tu.GTP.gly1-tRNA + 48 EF-Tu.GTP.glyU-tRNA + 192 EF-Tu.GTP.hisR-tRNA + 300 EF-Tu.GTP.ile1-tRNA + 300 EF-Tu.GTP.leu1-tRNA + 72 EF-Tu.GTP.leu2-tRNA + 144 EF-Tu.GTP.leuU-tRNA + 60 EF-Tu.GTP.leuZ-tRNA + 240 EF-Tu.GTP.lys1-tRNA + 96 EF-Tu.GTP.met1-tRNA + 156 EF-Tu.GTP.phe1-tRNA + 168 EF-Tu.GTP.pro1-tRNA + 48 EF-Tu.GTP.pro2-tRNA + 24 EF-Tu.GTP.proL-tRNA + 24 EF-Tu.GTP.proM-tRNA + 24 EF-Tu.GTP.ser1-tRNA + 36 EF-Tu.GTP.ser2-tRNA + 12 EF-Tu.GTP.ser3-tRNA + 36 EF-Tu.GTP.serT-tRNA + 60 EF-Tu.GTP.serV-tRNA + 96 EF-Tu.GTP.thr1-tRNA + 24 EF-Tu.GTP.thr2-tRNA + 144 EF-Tu.GTP.thr3-tRNA + 60 EF-Tu.GTP.thrU-tRNA + 36 EF-Tu.GTP.trpT-tRNA + 156 EF-Tu.GTP.tyr1-tRNA + 144 EF-Tu.GTP.val1-tRNA + 36 EF-Tu.GTP.val2-tRNA + 60 EF-Tu.GTP.val3-tRNA + 25200 mg2 + rib_ini_b3780_12 → rib_70_elo1_b3780_12_cplx | several | - | - | -
tl_elo_b3780_12_rib2 | 5028 H2O + rib_70_elo1_b3780_12_cplx → 5028 EF-G.GDP + 5028 EF-Tu.GDP + 300 ala1_tRNA + 192 ala2_tRNA + 372 arg1_tRNA + 12 argU_tRNA + 12 argX_tRNA + 180 asn1_tRNA + 300 asp1_tRNA + 48 cysT_tRNA + 12 fmet_tRNA + 144 gln1_tRNA + 24 gln2_tRNA + 336 glu1_tRNA + 312 gly1_tRNA + 48 glyU_tRNA + 10056 H+ + 192 hisR_tRNA + 300 ile1_tRNA + 300 leu1_tRNA + 72 leu2_tRNA + 144 leuU_tRNA + 60 leuZ_tRNA + 240 lys1_tRNA + 96 met1_tRNA + 25200 mg2 + 156 phe1_tRNA + 10056 Phosphate + 168 pro1_tRNA + 48 pro2_tRNA + 24 proL_tRNA + 24 proM_tRNA + rib_70_elo2_b3780_12_cplx + 24 ser1_tRNA + 36 ser2_tRNA + 12 ser3_tRNA + 36 serT_tRNA + 60 serV_tRNA + 96 thr1_tRNA + 24 thr2_tRNA + 144 thr3_tRNA + 60 thrU_tRNA + 36 trpT_tRNA + 156 tyr1_tRNA + 144 val1_tRNA + 36 val2_tRNA + 60 val3_tRNA | several | - | - | -
tl_elo_b3780_1_rib1 | 420 EF-G.GTP + 25 EF-Tu.GTP.ala1-tRNA + 16 EF-Tu.GTP.ala2-tRNA + 31 EF-Tu.GTP.arg1-tRNA + EF-Tu.GTP.argU-tRNA + EF-Tu.GTP.argX-tRNA + 15 EF-Tu.GTP.asn1-tRNA + 25 EF-Tu.GTP.asp1-tRNA + 4 EF-Tu.GTP.cysT-tRNA + 12 EF-Tu.GTP.gln1-tRNA + 2 EF-Tu.GTP.gln2-tRNA + 28 EF-Tu.GTP.glu1-tRNA + 27 EF-Tu.GTP.gly1-tRNA + 4 EF-Tu.GTP.glyU-tRNA + 16 EF-Tu.GTP.hisR-tRNA + 25 EF-Tu.GTP.ile1-tRNA + 25 EF-Tu.GTP.leu1-tRNA + 6 EF-Tu.GTP.leu2-tRNA + 12 EF-Tu.GTP.leuU-tRNA + 5 EF-Tu.GTP.leuZ-tRNA + 20 EF-Tu.GTP.lys1-tRNA + 8 EF-Tu.GTP.met1-tRNA + 13 EF-Tu.GTP.phe1-tRNA + 14 EF-Tu.GTP.pro1-tRNA + 4 EF-Tu.GTP.pro2-tRNA + 2 EF-Tu.GTP.proL-tRNA + 2 EF-Tu.GTP.proM-tRNA + 2 EF-Tu.GTP.ser1-tRNA + 3 EF-Tu.GTP.ser2-tRNA + EF-Tu.GTP.ser3-tRNA + 3 EF-Tu.GTP.serT-tRNA + 5 EF-Tu.GTP.serV-tRNA + 8 EF-Tu.GTP.thr1-tRNA + 2 EF-Tu.GTP.thr2-tRNA + 12 EF-Tu.GTP.thr3-tRNA + 5 EF-Tu.GTP.thrU-tRNA + 3 EF-Tu.GTP.trpT-tRNA + 13 EF-Tu.GTP.tyr1-tRNA + 12 EF-Tu.GTP.val1-tRNA + 3 EF-Tu.GTP.val2-tRNA + 5 EF-Tu.GTP.val3-tRNA + 2100 mg2 + rib_ini_b3780_1 → rib_70_elo1_b3780_1_cplx | several | - | - | -
tl_elo_b3780_1_rib2 | 419 H2O + rib_70_elo1_b3780_1_cplx → 419 EF-G.GDP + 419 EF-Tu.GDP + 25 ala1_tRNA + 16 ala2_tRNA + 31 arg1_tRNA + argU_tRNA + argX_tRNA + 15 asn1_tRNA + 25 asp1_tRNA + 4 cysT_tRNA + fmet_tRNA + 12 gln1_tRNA + 2 gln2_tRNA + 28 glu1_tRNA + 26 gly1_tRNA + 4 glyU_tRNA + 838 H+ + 16 hisR_tRNA + 25 ile1_tRNA + 25 leu1_tRNA + 6 leu2_tRNA + 12 leuU_tRNA + 5 leuZ_tRNA + 20 lys1_tRNA + 8 met1_tRNA + 2100 mg2 + 13 phe1_tRNA + 838 Phosphate + 14 pro1_tRNA + 4 pro2_tRNA + 2 proL_tRNA + 2 proM_tRNA + rib_70_elo2_b3780_1_cplx + 2 ser1_tRNA + 3 ser2_tRNA + ser3_tRNA + 3 serT_tRNA + 5 serV_tRNA + 8 thr1_tRNA + 2 thr2_tRNA + 12 thr3_tRNA + 5 thrU_tRNA + 3 trpT_tRNA + 13 tyr1_tRNA + 12 val1_tRNA + 3 val2_tRNA + 5 val3_tRNA | several | - | - | -
tl_elo_b3780_24_rib1 | 10080 EF-G.GTP + 600 EF-Tu.GTP.ala1-tRNA + 384 EF-Tu.GTP.ala2-tRNA + 744 EF-Tu.GTP.arg1-tRNA + 24 EF-Tu.GTP.argU-tRNA + 24 EF-Tu.GTP.argX-tRNA + 360 EF-Tu.GTP.asn1-tRNA + 600 EF-Tu.GTP.asp1-tRNA + 96 EF-Tu.GTP.cysT-tRNA + 288 EF-Tu.GTP.gln1-tRNA + 48 EF-Tu.GTP.gln2-tRNA + 672 EF-Tu.GTP.glu1-tRNA + 648 EF-Tu.GTP.gly1-tRNA + 96 EF-Tu.GTP.glyU-tRNA + 384 EF-Tu.GTP.hisR-tRNA + 600 EF-Tu.GTP.ile1-tRNA + 600 EF-Tu.GTP.leu1-tRNA + 144 EF-Tu.GTP.leu2-tRNA + 288 EF-Tu.GTP.leuU-tRNA + 120 EF-Tu.GTP.leuZ-tRNA + 480 EF-Tu.GTP.lys1-tRNA + 192 EF-Tu.GTP.met1-tRNA + 312 EF-Tu.GTP.phe1-tRNA + 336 EF-Tu.GTP.pro1-tRNA + 96 EF-Tu.GTP.pro2-tRNA + 48 EF-Tu.GTP.proL-tRNA + 48 EF-Tu.GTP.proM-tRNA + 48 EF-Tu.GTP.ser1-tRNA + 72 EF-Tu.GTP.ser2-tRNA + 24 EF-Tu.GTP.ser3-tRNA + 72 EF-Tu.GTP.serT-tRNA + 120 EF-Tu.GTP.serV-tRNA + 192 EF-Tu.GTP.thr1-tRNA + 48 EF-Tu.GTP.thr2-tRNA + 288 EF-Tu.GTP.thr3-tRNA + 120 EF-Tu.GTP.thrU-tRNA + 72 EF-Tu.GTP.trpT-tRNA + 312 EF-Tu.GTP.tyr1-tRNA + 288 EF-Tu.GTP.val1-tRNA + 72 EF-Tu.GTP.val2-tRNA + 120 EF-Tu.GTP.val3-tRNA + 50400 mg2 + rib_ini_b3780_24 → rib_70_elo1_b3780_24_cplx | several | - | - | -
tl_elo_b3780_24_rib2 | 10056 H2O + rib_70_elo1_b3780_24_cplx → 10056 EF-G.GDP + 10056 EF-Tu.GDP + 600 ala1_tRNA + 384 ala2_tRNA + 744 arg1_tRNA + 24 argU_tRNA + 24 argX_tRNA + 360 asn1_tRNA + 600 asp1_tRNA + 96 cysT_tRNA + 24 fmet_tRNA + 288 gln1_tRNA + 48 gln2_tRNA + 672 glu1_tRNA + 624 gly1_tRNA + 96 glyU_tRNA + 20112 H+ + 384 hisR_tRNA + 600 ile1_tRNA + 600 leu1_tRNA + 144 leu2_tRNA + 288 leuU_tRNA + 120 leuZ_tRNA + 480 lys1_tRNA + 192 met1_tRNA + 50400 mg2 + 312 phe1_tRNA + 20112 Phosphate + 336 pro1_tRNA + 96 pro2_tRNA + 48 proL_tRNA + 48 proM_tRNA + rib_70_elo2_b3780_24_cplx + 48 ser1_tRNA + 72 ser2_tRNA + 24 ser3_tRNA + 72 serT_tRNA + 120 serV_tRNA + 192 thr1_tRNA + 48 thr2_tRNA + 288 thr3_tRNA + 120 thrU_tRNA + 72 trpT_tRNA + 312 tyr1_tRNA + 288 val1_tRNA + 72 val2_tRNA + 120 val3_tRNA | several | - | - | -
tl_elo_b3782_1_rib1 | 32 EF-G.GTP + EF-Tu.GTP.ala1-tRNA + 4 EF-Tu.GTP.arg1-tRNA + EF-Tu.GTP.argW-tRNA + EF-Tu.GTP.asn1-tRNA + EF-Tu.GTP.asp1-tRNA + EF-Tu.GTP.cysT-tRNA + 2 EF-Tu.GTP.gln1-tRNA + EF-Tu.GTP.glu1-tRNA + EF-Tu.GTP.gly1-tRNA + EF-Tu.GTP.ile1-tRNA + EF-Tu.GTP.leuU-tRNA + EF-Tu.GTP.lys1-tRNA + EF-Tu.GTP.met1-tRNA + EF-Tu.GTP.phe1-tRNA + EF-Tu.GTP.pro1-tRNA + EF-Tu.GTP.pro2-tRNA + 4 EF-Tu.GTP.ser2-tRNA + EF-Tu.GTP.ser3-tRNA + EF-Tu.GTP.serT-tRNA + 3 EF-Tu.GTP.serV-tRNA + EF-Tu.GTP.thr1-tRNA + EF-Tu.GTP.tyr1-tRNA + EF-Tu.GTP.val1-tRNA + 160 mg2 + rib_ini_b3782_1 → rib_70_elo1_b3782_1_cplx | several | - | - | -
tl_elo_b3782_1_rib2 | 31 H2O + rib_70_elo1_b3782_1_cplx → 31 EF-G.GDP + 31 EF-Tu.GDP + ala1_tRNA + 3 arg1_tRNA + argW_tRNA + asn1_tRNA + asp1_tRNA + cysT_tRNA + fmet_tRNA + 2 gln1_tRNA + glu1_tRNA + gly1_tRNA + 62 H+ + ile1_tRNA + leuU_tRNA + lys1_tRNA + met1_tRNA + 160 mg2 + phe1_tRNA + 62 Phosphate + pro1_tRNA + pro2_tRNA + rib_70_elo2_b3782_1_cplx + 4 ser2_tRNA + ser3_tRNA + serT_tRNA + 3 serV_tRNA + thr1_tRNA + tyr1_tRNA + val1_tRNA | several | - | - | -
tl_elo_b3783_12_rib1 | 5016 EF-G.GTP + 288 EF-Tu.GTP.ala1-tRNA + 84 EF-Tu.GTP.ala2-tRNA + 360 EF-Tu.GTP.arg1-tRNA + 252 EF-Tu.GTP.asn1-tRNA + 276 EF-Tu.GTP.asp1-tRNA + 12 EF-Tu.GTP.cysT-tRNA + 120 EF-Tu.GTP.gln1-tRNA + 12 EF-Tu.GTP.gln2-tRNA + 432 EF-Tu.GTP.glu1-tRNA + 324 EF-Tu.GTP.gly1-tRNA + 12 EF-Tu.GTP.glyT-tRNA + 12 EF-Tu.GTP.glyU-tRNA + 96 EF-Tu.GTP.hisR-tRNA + 360 EF-Tu.GTP.ile1-tRNA + 12 EF-Tu.GTP.ile2-tRNA + 336 EF-Tu.GTP.leu1-tRNA + 24 EF-Tu.GTP.leu2-tRNA + 132 EF-Tu.GTP.leuU-tRNA + 36 EF-Tu.GTP.leuZ-tRNA + 336 EF-Tu.GTP.lys1-tRNA + 180 EF-Tu.GTP.met1-tRNA + 192 EF-Tu.GTP.phe1-tRNA + 144 EF-Tu.GTP.pro1-tRNA + 48 EF-Tu.GTP.pro2-tRNA + 12 EF-Tu.GTP.proL-tRNA + 48 EF-Tu.GTP.ser1-tRNA + 108 EF-Tu.GTP.ser2-tRNA + 36 EF-Tu.GTP.serT-tRNA + 60 EF-Tu.GTP.serV-tRNA + 156 EF-Tu.GTP.thr1-tRNA + 72 EF-Tu.GTP.thr2-tRNA + 36 EF-Tu.GTP.thr3-tRNA + 12 EF-Tu.GTP.thrU-tRNA + 12 EF-Tu.GTP.trpT-tRNA + 84 EF-Tu.GTP.tyr1-tRNA + 120 EF-Tu.GTP.val1-tRNA + 12 EF-Tu.GTP.val2-tRNA + 168 EF-Tu.GTP.val3-tRNA + 25080 mg2 + rib_ini_b3783_12 → rib_70_elo1_b3783_12_cplx | several | - | - | -
tl_elo_b3783_12_rib2 | 5004 H2O + rib_70_elo1_b3783_12_cplx → 5004 EF-G.GDP + 5004 EF-Tu.GDP + 288 ala1_tRNA + 84 ala2_tRNA + 360 arg1_tRNA + 252 asn1_tRNA + 276 asp1_tRNA + 12 cysT_tRNA + 12 fmet_tRNA + 120 gln1_tRNA + 12 gln2_tRNA + 432 glu1_tRNA + 324 gly1_tRNA + 12 glyT_tRNA + 12 glyU_tRNA + 10008 H+ + 96 hisR_tRNA + 360 ile1_tRNA + 12 ile2_tRNA + 336 leu1_tRNA + 24 leu2_tRNA + 132 leuU_tRNA + 36 leuZ_tRNA + 336 lys1_tRNA + 180 met1_tRNA + 25080 mg2 + 192 phe1_tRNA + 10008 Phosphate + 144 pro1_tRNA + 48 pro2_tRNA + 12 proL_tRNA + rib_70_elo2_b3783_12_cplx + 48 ser1_tRNA + 108 ser2_tRNA + 24 serT_tRNA + 60 serV_tRNA + 156 thr1_tRNA + 72 thr2_tRNA + 36 thr3_tRNA + 12 thrU_tRNA + 12 trpT_tRNA + 84 tyr1_tRNA + 120 val1_tRNA + 12 val2_tRNA + 168 val3_tRNA | several | - | - | -
tl_elo_b3783_1_rib1 | 418 EF-G.GTP + 24 EF-Tu.GTP.ala1-tRNA + 7 EF-Tu.GTP.ala2-tRNA + 30 EF-Tu.GTP.arg1-tRNA + 21 EF-Tu.GTP.asn1-tRNA + 23 EF-Tu.GTP.asp1-tRNA + EF-Tu.GTP.cysT-tRNA + 10 EF-Tu.GTP.gln1-tRNA + EF-Tu.GTP.gln2-tRNA + 36 EF-Tu.GTP.glu1-tRNA + 27 EF-Tu.GTP.gly1-tRNA + EF-Tu.GTP.glyT-tRNA + EF-Tu.GTP.glyU-tRNA + 8 EF-Tu.GTP.hisR-tRNA + 30 EF-Tu.GTP.ile1-tRNA + EF-Tu.GTP.ile2-tRNA + 28 EF-Tu.GTP.leu1-tRNA + 2 EF-Tu.GTP.leu2-tRNA + 11 EF-Tu.GTP.leuU-tRNA + 3 EF-Tu.GTP.leuZ-tRNA + 28 EF-Tu.GTP.lys1-tRNA + 15 EF-Tu.GTP.met1-tRNA + 16 EF-Tu.GTP.phe1-tRNA + 12 EF-Tu.GTP.pro1-tRNA + 4 EF-Tu.GTP.pro2-tRNA + EF-Tu.GTP.proL-tRNA + 4 EF-Tu.GTP.ser1-tRNA + 9 EF-Tu.GTP.ser2-tRNA + 3 EF-Tu.GTP.serT-tRNA + 5 EF-Tu.GTP.serV-tRNA + 13 EF-Tu.GTP.thr1-tRNA + 6 EF-Tu.GTP.thr2-tRNA + 3 EF-Tu.GTP.thr3-tRNA + EF-Tu.GTP.thrU-tRNA + EF-Tu.GTP.trpT-tRNA + 7 EF-Tu.GTP.tyr1-tRNA + 10 EF-Tu.GTP.val1-tRNA + EF-Tu.GTP.val2-tRNA + 14 EF-Tu.GTP.val3-tRNA + 2090 mg2 + rib_ini_b3783_1 → rib_70_elo1_b3783_1_cplx | several | - | - | -
tl_elo_b3783_1_rib2 | 417 H2O + rib_70_elo1_b3783_1_cplx → 417 EF-G.GDP + 417 EF-Tu.GDP + 24 ala1_tRNA + 7 ala2_tRNA + 30 arg1_tRNA + 21 asn1_tRNA + 23 asp1_tRNA + cysT_tRNA + fmet_tRNA + 10 gln1_tRNA + gln2_tRNA + 36 glu1_tRNA + 27 gly1_tRNA + glyT_tRNA + glyU_tRNA + 834 H+ + 8 hisR_tRNA + 30 ile1_tRNA + ile2_tRNA + 28 leu1_tRNA + 2 leu2_tRNA + 11 leuU_tRNA + 3 leuZ_tRNA + 28 lys1_tRNA + 15 met1_tRNA + 2090 mg2 + 16 phe1_tRNA + 834 Phosphate + 12 pro1_tRNA + 4 pro2_tRNA + proL_tRNA + rib_70_elo2_b3783_1_cplx + 4 ser1_tRNA + 9 ser2_tRNA + 2 serT_tRNA + 5 serV_tRNA + 13 thr1_tRNA + 6 thr2_tRNA + 3 thr3_tRNA + thrU_tRNA + trpT_tRNA + 7 tyr1_tRNA + 10 val1_tRNA + val2_tRNA + 14 val3_tRNA | several | - | - | -